The Consensus Genome-Scale Metabolic Model of Yeast (hongzhonglu/digital_cell_course): Cyclic nucleotide metabolism
Organism: Saccharomyces cerevisiae S288C
3 reactions and 1 gene.

- 2',3'-cyclic AMP + H2O => adenosine 2'-phosphate + H+ in the cytoplasm. ADP-ribose 2,3-cyclic phosphodiesterase (EC 3.1.4.37), encoded by CPD1 [YGR247W]. PMID 10734185. MetaNetX MNXR117324. model.S(601,134) curated (PR #222)
- H2O + 2',3'-cyclic UMP => H+ + uridine 2'-phosphate in the cytoplasm. cyclic phosphodiesterase (EC 3.1.4.37), encoded by CPD1 [YGR247W]. MetaNetX MNXR117327. added after the Biolog update (PR #149); rhea:37239;2',3'-cyclic UMP_P Source
- H2O + 2',3'-cyclic CMP => H+ + cytidine 2'-phosphate in the cytoplasm. cyclic phosphodiesterase (EC 3.1.4.37), encoded by CPD1 [YGR247W]. MetaNetX MNXR117326. added after the Biolog update (PR #149); rhea:41956;cytidine 2'-phosphate_P Source